Path2Models BMID000000142807: Lysine degradation
Organism: Lactobacillus brevis KB290
2 reactions and 2 genes.
The model assigns no subsystems; reactions are grouped by the KEGG pathway of their KEGG reaction, so a group may be only a fragment of its pathway. Arrows are two-way because the pipeline did not curate directions.

reaction | equation | compartment | EC | gene rule | PMID
MNXR341_i: Acetyl-CoA:acetyl-CoA C-acetyltransferase | CoA + acetoacetyl-CoA(4-) <=> 2 acetyl-CoA(4-) | intracellular | 2.3.1.16, 2.3.1.9 | LVISKB_2289 | -
MNXR2899_i: (S)-3-Hydroxybutanoyl-CoA:NAD+ oxidoreductase | H(+) + NADH(2-) + acetoacetyl-CoA(4-) <=> (S)-3-hydroxybutanoyl-CoA(4-) + NAD(+) | intracellular | 1.1.1.157, 1.1.1.211, 1.1.1.35 | LVISKB_0607 | -

Genes: LVISKB_2289, LVISKB_0607